Glutamate metabolism in Anaerococcus hydrogenalis DSM 7454
Subsystem of AGORA2 Anaerococcus hydrogenalis DSM 7454, a genome-scale metabolic model of Anaerococcus hydrogenalis DSM 7454, version 2.01. It holds 7 reactions and 5 genes.

1. glutamate racemase, EC 5.1.1.3
   D-Glutamate ⇌ L-glutamate  (cytosol)
   Genes: 561177.4.peg.1936

2. Glutamine Synthetase, EC 6.3.1.2
   ATP + L-glutamate + Ammonium → ADP + L-glutamine + H+ + phosphate  (cytosol)
   Genes: 561177.4.peg.334

3. glutaminase, EC 1.4.1.13, 1.4.7.1, 3.5.1.2, 3.5.1.38, 4.3.3.6, 6.3.4.2, 6.3.5.2, 6.3.5.4, 6.3.5.5
   L-glutamine + H2O → L-glutamate + Ammonium  (cytosol)
   Genes: 561177.4.peg.333

4. glutamate dehydrogenase (NAD), EC 1.4.1.4
   L-glutamate + H2O + NAD+ → 2-Oxoglutarate + H+ + NADH + Ammonium  (cytosol)
   Genes: 561177.4.peg.336

5. glutamate dehydrogenase (NADP), EC 1.4.1.4
   L-glutamate + H2O + NADP+ ⇌ 2-Oxoglutarate + H+ + NADPH + Ammonium  (cytosol)
   Genes: 561177.4.peg.336

6. L-Glutamate:NADP+ oxidoreductase (transaminating), EC 1.4.1.13
   2 L-glutamate + NADP+ ⇌ 2-Oxoglutarate + L-glutamine + H+ + NADPH  (cytosol)
   Genes: 561177.4.peg.1358

7. glutamate synthase (NADPH), EC 1.4.1.13
   2-Oxoglutarate + L-glutamine + H+ + NADPH → 2 L-glutamate + NADP+  (cytosol)
   Genes: 561177.4.peg.1358